Cardiolipin Biosynthesis CL(a-13:0/14:0/15:0/i-20:0) (SMP0230558)

Organism: Homo sapiens
Category: Metabolite Pathway / Metabolic

Summary
Cardiolipin (CL) is an important component of the inner mitochondrial membrane where it constitutes about 20% of the total lipid composition. It is essential for the optimal function of numerous enzymes that are involved in mitochondrial energy metabolism (Wikipedia). Cardiolipin biosynthesis occurs mainly in the mitochondria, but there also exists an alternative synthesis route for CDP-diacylglycerol that takes place in the endoplasmic reticulum. This second route may supplement this pathway. All membrane-localized enzymes are coloured dark green in the image. First, dihydroxyacetone phosphate (or glycerone phosphate) from glycolysis is used by the cytosolic enzyme glycerol-3-phosphate dehydrogenase [NAD(+)] to synthesize sn-glycerol 3-phosphate. Second, the mitochondrial outer membrane enzyme glycerol-3-phosphate acyltransferase esterifies an acyl-group to the sn-1 position of sn-glycerol 3-phosphate to form 1-acyl-sn-glycerol 3-phosphate (lysophosphatidic acid or LPA). Third, the enzyme 1-acyl-sn-glycerol-3-phosphate acyltransferase converts LPA into phosphatidic acid (PA or 1,2-diacyl-sn-glycerol 3-phosphate) by esterifying an acyl-group to the sn-2 position of the glycerol backbone. PA is then transferred to the inner mitochondrial membrane to continue cardiolipin synthesis. Fourth, magnesium-dependent phosphatidate cytidylyltransferase catalyzes the conversion of PA into CDP-diacylglycerol. Fifth, CDP-diacylglycerol--glycerol-3-phosphate 3-phosphatidyltransferase synthesizes phosphatidylglycerophosphate (PGP). Sixth, phosphatidylglycerophosphatase and protein-tyrosine phosphatase dephosphorylates PGP to form phosphatidylglycerol (PG). Last, cardiolipin synthase catalyzes the synthesis of cardiolipin by transferring a phosphatidyl group from a second CDP-diacylglycerol to PG. It requires a divalent metal cation cofactor.

Proteins
Glycerol-3-phosphate dehydrogenase [NAD(+)], cytoplasmic (GPD1, P21695); 1-Acyl-sn-glycerol-3-phosphate acyltransferase epsilon (AGPAT5, Q9NUQ2); Phosphatidate cytidylyltransferase 2 (CDS2, O95674); CDP-diacylglycerol--glycerol-3-phosphate 3-phosphatidyltransferase, mitochondrial (PGS1, Q32NB8); Phosphatidylglycerophosphatase and protein-tyrosine phosphatase 1 (PTPMT1, Q8WUK0); Cardiolipin synthase (CRLS1, Q9UJA2); Glycerol-3-phosphate acyltransferase

Genes in the diagram
GPAM

Metabolites
Anteisotridecanoyl-CoA; Coenzyme A; Cytidine monophosphate; Cytidine triphosphate; Dihydroxyacetone phosphate; Glycerol 3-phosphate; Hydrogen Ion; LysoPA(a-13:0/0:0); NAD; NADH; PG(16:0/16:0); Phosphate; Pyrophosphate; Tetradecanoyl-CoA ; Water

Reactions among these elements
1. Dihydroxyacetone phosphate + NADH => Glycerol 3-phosphate + NAD; enzyme: Glycerol-3-phosphate dehydrogenase [NAD(+)], cytoplasmic (GPD1)
2. Anteisotridecanoyl-CoA + Glycerol 3-phosphate => Coenzyme A + LysoPA(a-13:0/0:0); enzyme: Glycerol-3-phosphate acyltransferase (GPAM)

References
PMID 16678169, PMID 21173190, PMID 22409430, PMID 18238778, PMID 24549054, PMID 7772607, PMID 14702039, PMID 17974005